AGORA2 Blautia nov ERR2221170: Transport, extracellular (part 2 of 2)
Organism: Blautia nov ERR2221170
132 reactions and 158 genes.

reaction | equation | compartment | EC | gene rule | PMID
GLYPHEabc: Glycyl-L-phenylalanine transport via ABC system | ATP [cytosol] + Glycylphenylalanine [extracellular space] + H2O [cytosol] -> ADP [cytosol] + Glycylphenylalanine [cytosol] + H+ [cytosol] + phosphate [cytosol] | several | - | (ERR2221170.contigs.RAST.CDS.1993 or ERR2221170.contigs.RAST.CDS.949 or ERR2221170.contigs.RAST.CDS.2368 or ERR2221170.contigs.RAST.CDS.1025 or ERR2221170.contigs.RAST.CDS.311) or ERR2221170.contigs.RAST.CDS.2370 or (ERR2221170.contigs.RAST.CDS.1024 or ERR2221170.contigs.RAST.CDS.950 or ERR2221170.contigs.RAST.CDS.2369 or ERR2221170.contigs.RAST.CDS.1994 or ERR2221170.contigs.RAST.CDS.312) or (ERR2221170.contigs.RAST.CDS.2038 or ERR2221170.contigs.RAST.CDS.1021 or ERR2221170.contigs.RAST.CDS.310) or (ERR2221170.contigs.RAST.CDS.313 or ERR2221170.contigs.RAST.CDS.2367 or ERR2221170.contigs.RAST.CDS.55 or ERR2221170.contigs.RAST.CDS.1992) | -
GLYPROabc: Glycyl-L-proline transport via ABC system | ATP [cytosol] + Glycylproline [extracellular space] + H2O [cytosol] -> ADP [cytosol] + Glycylproline [cytosol] + H+ [cytosol] + phosphate [cytosol] | several | - | (ERR2221170.contigs.RAST.CDS.311 or ERR2221170.contigs.RAST.CDS.1993 or ERR2221170.contigs.RAST.CDS.2368 or ERR2221170.contigs.RAST.CDS.1025 or ERR2221170.contigs.RAST.CDS.949) or ERR2221170.contigs.RAST.CDS.2370 or (ERR2221170.contigs.RAST.CDS.2369 or ERR2221170.contigs.RAST.CDS.1994 or ERR2221170.contigs.RAST.CDS.312 or ERR2221170.contigs.RAST.CDS.1024 or ERR2221170.contigs.RAST.CDS.950) or (ERR2221170.contigs.RAST.CDS.2038 or ERR2221170.contigs.RAST.CDS.310 or ERR2221170.contigs.RAST.CDS.1021) or (ERR2221170.contigs.RAST.CDS.1992 or ERR2221170.contigs.RAST.CDS.55 or ERR2221170.contigs.RAST.CDS.2367 or ERR2221170.contigs.RAST.CDS.313) | -
GLYTYRabc: Glycyl-L-tyrosine transport via ABC system | ATP [cytosol] + Glycyl-L-tyrosine [extracellular space] + H2O [cytosol] -> ADP [cytosol] + Glycyl-L-tyrosine [cytosol] + H+ [cytosol] + phosphate [cytosol] | several | - | (ERR2221170.contigs.RAST.CDS.311 or ERR2221170.contigs.RAST.CDS.2368 or ERR2221170.contigs.RAST.CDS.1025 or ERR2221170.contigs.RAST.CDS.949 or ERR2221170.contigs.RAST.CDS.1993) or ERR2221170.contigs.RAST.CDS.2370 or (ERR2221170.contigs.RAST.CDS.1994 or ERR2221170.contigs.RAST.CDS.2369 or ERR2221170.contigs.RAST.CDS.312 or ERR2221170.contigs.RAST.CDS.1024 or ERR2221170.contigs.RAST.CDS.950) or (ERR2221170.contigs.RAST.CDS.310 or ERR2221170.contigs.RAST.CDS.1021 or ERR2221170.contigs.RAST.CDS.2038) or (ERR2221170.contigs.RAST.CDS.2367 or ERR2221170.contigs.RAST.CDS.313 or ERR2221170.contigs.RAST.CDS.1992 or ERR2221170.contigs.RAST.CDS.55) | -
H2Ot: H2O Transport via Diffusion | H2O [extracellular space] <-> H2O [cytosol] | several | - | - | -
H2td: hydrogen transport | Hydrogen [cytosol] <-> Hydrogen [extracellular space] | several | - | - | -
HEMEti: Heme transport via ABC system | ATP [cytosol] + H2O [cytosol] + Protoheme [extracellular space] -> ADP [cytosol] + H+ [cytosol] + Protoheme [cytosol] + phosphate [cytosol] | several | 3.6.3.41 | - | -
HEXSabc: hexanesulfonate transport via ABC system | ATP [cytosol] + H2O [cytosol] + hexanesulfonate [extracellular space] -> ADP [cytosol] + H+ [cytosol] + hexanesulfonate [cytosol] + phosphate [cytosol] | several | - | ERR2221170.contigs.RAST.CDS.1393 and ERR2221170.contigs.RAST.CDS.1392 and unknown gene | -
HG2abc: Mercury (Hg+2) ABC transporter | ATP [cytosol] + H2O [cytosol] + Hg2+ [cytosol] -> ADP [cytosol] + H+ [cytosol] + Hg2+ [extracellular space] + phosphate [cytosol] | several | - | ERR2221170.contigs.RAST.CDS.3752 or ERR2221170.contigs.RAST.CDS.2531 or ERR2221170.contigs.RAST.CDS.1720 | -
HISabc: L-histidine transport via ABC system | ATP [cytosol] + H2O [cytosol] + L-histidine [extracellular space] -> ADP [cytosol] + H+ [cytosol] + L-histidine [cytosol] + phosphate [cytosol] | several | 3.6.3.21 | ERR2221170.contigs.RAST.CDS.2452 | -
HYXNt: Hypoxanthine Transport | Hypoxanthine [extracellular space] <-> Hypoxanthine [cytosol] | several | - | ERR2221170.contigs.RAST.CDS.1225 or ERR2221170.contigs.RAST.CDS.2278 or ERR2221170.contigs.RAST.CDS.2279 | -
ILEabc: L-isoleucine transport via ABC system | ATP [cytosol] + H2O [cytosol] + L-isoleucine [extracellular space] -> ADP [cytosol] + H+ [cytosol] + L-isoleucine [cytosol] + phosphate [cytosol] | several | - | ERR2221170.contigs.RAST.CDS.1321 or ERR2221170.contigs.RAST.CDS.1317 or ERR2221170.contigs.RAST.CDS.1319 or ERR2221170.contigs.RAST.CDS.1320 or ERR2221170.contigs.RAST.CDS.1318 | -
ILEt2r: L-isoleucine reversible transport via proton symport | H+ [extracellular space] + L-isoleucine [extracellular space] <-> H+ [cytosol] + L-isoleucine [cytosol] | several | - | ERR2221170.contigs.RAST.CDS.2150 or ERR2221170.contigs.RAST.CDS.1626 | -
ISETACabc: isethionate transport via ABC system | ATP [cytosol] + H2O [cytosol] + Isethionic acid [extracellular space] -> ADP [cytosol] + H+ [cytosol] + Isethionic acid [cytosol] + phosphate [cytosol] | several | - | unknown gene and ERR2221170.contigs.RAST.CDS.1392 and ERR2221170.contigs.RAST.CDS.1393 | -
LCTSabc: lactose transport via ABC system (import) | ATP [cytosol] + H2O [cytosol] + Lactose [extracellular space] -> ADP [cytosol] + H+ [cytosol] + Lactose [cytosol] + phosphate [cytosol] | several | - | unknown gene and ERR2221170.contigs.RAST.CDS.2881 and ERR2221170.contigs.RAST.CDS.2882 | -
LCYSTabc: L-cysteate transport via ABC system | L-cysteate(1-) [extracellular space] + ATP [cytosol] + H2O [cytosol] -> L-cysteate(1-) [cytosol] + ADP [cytosol] + H+ [cytosol] + phosphate [cytosol] | several | - | ERR2221170.contigs.RAST.CDS.1393 and unknown gene and ERR2221170.contigs.RAST.CDS.1392 | -
LEUabc: L-leucine transport via ABC system | ATP [cytosol] + H2O [cytosol] + L-leucine [extracellular space] -> ADP [cytosol] + H+ [cytosol] + L-leucine [cytosol] + phosphate [cytosol] | several | - | ERR2221170.contigs.RAST.CDS.1321 or ERR2221170.contigs.RAST.CDS.1317 or ERR2221170.contigs.RAST.CDS.1319 or ERR2221170.contigs.RAST.CDS.1320 or ERR2221170.contigs.RAST.CDS.1318 | -
LEUt2r: L-leucine reversible transport via proton symport | H+ [extracellular space] + L-leucine [extracellular space] <-> H+ [cytosol] + L-leucine [cytosol] | several | - | ERR2221170.contigs.RAST.CDS.2150 or ERR2221170.contigs.RAST.CDS.1626 | -
L_LACt2r: L-Lactate Reversible Transport via Proton Symport | H+ [extracellular space] + L-lactate [extracellular space] <-> H+ [cytosol] + L-lactate [cytosol] | several | - | - | -
MALTHXabc: maltohexaose transport via ABC system | ATP [cytosol] + H2O [cytosol] + Maltohexaose [extracellular space] -> ADP [cytosol] + H+ [cytosol] + Maltohexaose [cytosol] + phosphate [cytosol] | several | - | (ERR2221170.contigs.RAST.CDS.3638 or ERR2221170.contigs.RAST.CDS.3640 or ERR2221170.contigs.RAST.CDS.3639) or (ERR2221170.contigs.RAST.CDS.2481 or ERR2221170.contigs.RAST.CDS.3637) or ERR2221170.contigs.RAST.CDS.3641 | -
MALTTRabc: Maltotriose transport via ABC system | ATP [cytosol] + H2O [cytosol] + maltotriose [extracellular space] -> ADP [cytosol] + H+ [cytosol] + maltotriose [cytosol] + phosphate [cytosol] | several | 3.6.3 | (ERR2221170.contigs.RAST.CDS.3640 or ERR2221170.contigs.RAST.CDS.3639 or ERR2221170.contigs.RAST.CDS.3638) and (ERR2221170.contigs.RAST.CDS.3637 or ERR2221170.contigs.RAST.CDS.2481) and unknown gene and ERR2221170.contigs.RAST.CDS.3641 | -
MALTabc: maltose transport via ABC system | ATP [cytosol] + H2O [cytosol] + Maltose [extracellular space] -> ADP [cytosol] + H+ [cytosol] + Maltose [cytosol] + phosphate [cytosol] | several | 3.6.3.19 | ((ERR2221170.contigs.RAST.CDS.2176 or ERR2221170.contigs.RAST.CDS.511 or ERR2221170.contigs.RAST.CDS.1061 or ERR2221170.contigs.RAST.CDS.3567) and (ERR2221170.contigs.RAST.CDS.2175 or ERR2221170.contigs.RAST.CDS.2705 or ERR2221170.contigs.RAST.CDS.512 or ERR2221170.contigs.RAST.CDS.1060) and (ERR2221170.contigs.RAST.CDS.1059 or ERR2221170.contigs.RAST.CDS.2706 or ERR2221170.contigs.RAST.CDS.513 or ERR2221170.contigs.RAST.CDS.2174)) or (ERR2221170.contigs.RAST.CDS.3629 or ERR2221170.contigs.RAST.CDS.1654) or (unknown gene and ERR2221170.contigs.RAST.CDS.2882 and ERR2221170.contigs.RAST.CDS.2881) or ((ERR2221170.contigs.RAST.CDS.3640 or ERR2221170.contigs.RAST.CDS.3639 or ERR2221170.contigs.RAST.CDS.3638) and (ERR2221170.contigs.RAST.CDS.3637 or ERR2221170.contigs.RAST.CDS.2481) and ERR2221170.contigs.RAST.CDS.3641) | -
MALTpts: maltose transport via PEP:Pyr PTS | Maltose [extracellular space] + Phosphoenolpyruvate [cytosol] -> Maltose 6-phosphate [cytosol] + Pyruvate [cytosol] | several | - | unknown gene and (ERR2221170.contigs.RAST.CDS.3696 or ERR2221170.contigs.RAST.CDS.3828 or ERR2221170.contigs.RAST.CDS.1637) and unknown genes | -
MANpts: D-mannose transport via PEP:Pyr PTS | D-Mannose [extracellular space] + Phosphoenolpyruvate [cytosol] -> D-Mannose 6-phosphate [cytosol] + Pyruvate [cytosol] | several | - | unknown gene and (ERR2221170.contigs.RAST.CDS.3696 or ERR2221170.contigs.RAST.CDS.3828 or ERR2221170.contigs.RAST.CDS.1637) and unknown genes | -
MELIBt2r: Melibiose transport in via symport, reversible | H+ [extracellular space] + Melibiose [extracellular space] <-> H+ [cytosol] + Melibiose [cytosol] | several | - | ERR2221170.contigs.RAST.CDS.3514 or ERR2221170.contigs.RAST.CDS.3512 or ERR2221170.contigs.RAST.CDS.3513 | -
METALAabc: L-methionyl-L-alanine transport via ABC system | ATP [cytosol] + H2O [cytosol] + L-methionyl-L-alanine [extracellular space] -> ADP [cytosol] + H+ [cytosol] + L-methionyl-L-alanine [cytosol] + phosphate [cytosol] | several | - | (ERR2221170.contigs.RAST.CDS.2368 or ERR2221170.contigs.RAST.CDS.1025 or ERR2221170.contigs.RAST.CDS.949 or ERR2221170.contigs.RAST.CDS.1993 or ERR2221170.contigs.RAST.CDS.311) or ERR2221170.contigs.RAST.CDS.2370 or (ERR2221170.contigs.RAST.CDS.950 or ERR2221170.contigs.RAST.CDS.1024 or ERR2221170.contigs.RAST.CDS.312 or ERR2221170.contigs.RAST.CDS.1994 or ERR2221170.contigs.RAST.CDS.2369) or (ERR2221170.contigs.RAST.CDS.2038 or ERR2221170.contigs.RAST.CDS.1021 or ERR2221170.contigs.RAST.CDS.310) or (ERR2221170.contigs.RAST.CDS.313 or ERR2221170.contigs.RAST.CDS.2367 or ERR2221170.contigs.RAST.CDS.55 or ERR2221170.contigs.RAST.CDS.1992) | -
MK7te: Menaquinone secretion (menaquinone 7) | Menaquinone 7 [extracellular space] -> Menaquinone 7 [cytosol] | several | - | - | -
MNLpts: mannitol transport via PEP:Pyr PTS | D-Mannitol [extracellular space] + Phosphoenolpyruvate [cytosol] -> D-Mannitol 1-phosphate [cytosol] + Pyruvate [cytosol] | several | - | (ERR2221170.contigs.RAST.CDS.1637 or ERR2221170.contigs.RAST.CDS.3828 or ERR2221170.contigs.RAST.CDS.3696) and unknown genes | -
MNt2: manganese transport in via proton symport | H+ [extracellular space] + Mn2+ [extracellular space] -> H+ [cytosol] + Mn2+ [cytosol] | several | - | - | -
MOBDabc: molybdate transport via ABC system | ATP [cytosol] + H2O [cytosol] + Molybdate [extracellular space] -> ADP [cytosol] + H+ [cytosol] + Molybdate [cytosol] + phosphate [cytosol] | several | 3.6.3.29 | ERR2221170.contigs.RAST.CDS.3653 | -
MOPSabc: MOPS transport via ABC system | ATP [cytosol] + H2O [cytosol] + 3-(n-Morpholino)Propanesulfonic Acid [extracellular space] -> ADP [cytosol] + H+ [cytosol] + 3-(n-Morpholino)Propanesulfonic Acid [cytosol] + phosphate [cytosol] | several | - | unknown gene and ERR2221170.contigs.RAST.CDS.1392 and ERR2221170.contigs.RAST.CDS.1393 | -
MSO3abc: methanesulfonate transport via ABC system (periplasm) | ATP [cytosol] + H2O [cytosol] + methanesulfonate [extracellular space] -> ADP [cytosol] + H+ [cytosol] + methanesulfonate [cytosol] + phosphate [cytosol] | several | - | unknown gene and ERR2221170.contigs.RAST.CDS.1392 and ERR2221170.contigs.RAST.CDS.1393 | -
NAt3_1: Sodium Proton Antiporter (H:Na Is 1:1) | H+ [extracellular space] + Sodium [cytosol] <-> H+ [cytosol] + Sodium [extracellular space] | several | - | ERR2221170.contigs.RAST.CDS.2438 or ((ERR2221170.contigs.RAST.CDS.402 or ERR2221170.contigs.RAST.CDS.3240 or ERR2221170.contigs.RAST.CDS.383 or ERR2221170.contigs.RAST.CDS.267 or ERR2221170.contigs.RAST.CDS.1575 or ERR2221170.contigs.RAST.CDS.400) and ERR2221170.contigs.RAST.CDS.2438) | -
NH4tb: Transport of Ammonium ion | Ammonium [extracellular space] <-> Ammonium [cytosol] | several | 3.2.1.18 | - | -
NO2t2r: nitrite transport in via proton symport, reversible | H+ [extracellular space] + Nitrite [extracellular space] <-> H+ [cytosol] + Nitrite [cytosol] | several | - | ERR2221170.contigs.RAST.CDS.1689 | -
O2t5i: O2 transport in via diffusion | O2 [extracellular space] -> O2 [cytosol] | several | - | - | -
OCDCAt2: Octadecanoate transport via proton symport | H+ [extracellular space] + octadecanoate (n-C18:0) [extracellular space] -> H+ [cytosol] + octadecanoate (n-C18:0) [cytosol] | several | - | - | -
PBt: Lead (Pb+2) ABC transporter | ATP [cytosol] + H2O [cytosol] + Lead [cytosol] -> ADP [cytosol] + H+ [cytosol] + Lead [extracellular space] + phosphate [cytosol] | several | - | ERR2221170.contigs.RAST.CDS.3752 or ERR2221170.contigs.RAST.CDS.2531 or ERR2221170.contigs.RAST.CDS.1720 | -
PHEt2r: L-phenylalanine reversible transport via proton symport | H+ [extracellular space] + L-phenylalanine [extracellular space] <-> H+ [cytosol] + L-phenylalanine [cytosol] | several | - | - | -
PIabc: phosphate transport via ABC system | ATP [cytosol] + H2O [cytosol] + phosphate [extracellular space] -> ADP [cytosol] + H+ [cytosol] + 2 phosphate [cytosol] | several | 3.6.3.27 | ERR2221170.contigs.RAST.CDS.3394 and ERR2221170.contigs.RAST.CDS.3392 and ERR2221170.contigs.RAST.CDS.3395 and ERR2221170.contigs.RAST.CDS.3393 | -
PIt7ir | 3 Sodium [extracellular space] + phosphate [extracellular space] -> 3 Sodium [cytosol] + phosphate [cytosol] | several | - | ERR2221170.contigs.RAST.CDS.2947 or ERR2221170.contigs.RAST.CDS.1514 | -
PNTOt4: Pantothenate sodium symporter | Sodium [extracellular space] + (R)-Pantothenate [extracellular space] -> Sodium [cytosol] + (R)-Pantothenate [cytosol] | several | - | - | -
PROt4r: proline transporter | Sodium [extracellular space] + L-proline [extracellular space] <-> Sodium [cytosol] + L-proline [cytosol] | several | - | ERR2221170.contigs.RAST.CDS.41 | -
PTRCabc: Putrescine-ABC transport | ATP [cytosol] + H2O [cytosol] + Putrescine [extracellular space] -> ADP [cytosol] + H+ [cytosol] + phosphate [cytosol] + Putrescine [cytosol] | several | 3.6.3.31 | unknown gene and (ERR2221170.contigs.RAST.CDS.1634 or ERR2221170.contigs.RAST.CDS.1643) and unknown genes and ERR2221170.contigs.RAST.CDS.1635 and (ERR2221170.contigs.RAST.CDS.1642 or ERR2221170.contigs.RAST.CDS.1633) and (ERR2221170.contigs.RAST.CDS.1636 or ERR2221170.contigs.RAST.CDS.1644) | -
RIBFLVt2r: riboflavin transport in via proton symport reversible | H+ [extracellular space] + Riboflavin [extracellular space] <-> H+ [cytosol] + Riboflavin [cytosol] | several | - | ERR2221170.contigs.RAST.CDS.3834 | -
SALCpts: salicin transport via PEP:Pyr PTS | Phosphoenolpyruvate [cytosol] + Salicin [extracellular space] -> Pyruvate [cytosol] + Salicin 6-phosphate [cytosol] | several | - | unknown genes and (ERR2221170.contigs.RAST.CDS.3828 or ERR2221170.contigs.RAST.CDS.1637 or ERR2221170.contigs.RAST.CDS.3696) | -
SBTpts: D sorbitol transport via PEPPyr PTS | Phosphoenolpyruvate [cytosol] + D-glucitol [extracellular space] -> Pyruvate [cytosol] + D-Sorbitol 6-phosphate [cytosol] | several | - | unknown gene and (ERR2221170.contigs.RAST.CDS.3696 or ERR2221170.contigs.RAST.CDS.3828 or ERR2221170.contigs.RAST.CDS.1637) and unknown genes | -
SERt2r: L-serine reversible transport via proton symport | H+ [extracellular space] + L-serine [extracellular space] <-> H+ [cytosol] + L-serine [cytosol] | several | - | - | -
SHEMEabc: Siroheme transport via ABC system | ATP [cytosol] + H2O [cytosol] + Siroheme [extracellular space] -> ADP [cytosol] + H+ [cytosol] + phosphate [cytosol] + Siroheme [cytosol] | several | - | - | -
SO4t2: sulfate transport in via proton symport | H+ [extracellular space] + sulfate [extracellular space] <-> H+ [cytosol] + sulfate [cytosol] | several | - | - | -
SPMDabc: spermidine transport via ABC system | ATP [cytosol] + H2O [cytosol] + Spermidine [extracellular space] -> ADP [cytosol] + H+ [cytosol] + phosphate [cytosol] + Spermidine [cytosol] | several | 3.6.3.31 | unknown genes and ERR2221170.contigs.RAST.CDS.1635 and (ERR2221170.contigs.RAST.CDS.1643 or ERR2221170.contigs.RAST.CDS.1634) and unknown gene and (ERR2221170.contigs.RAST.CDS.1633 or ERR2221170.contigs.RAST.CDS.1642) and (ERR2221170.contigs.RAST.CDS.1644 or ERR2221170.contigs.RAST.CDS.1636) | -
SUCCt2r: succinate transport via proton symport | H+ [extracellular space] + Succinate [extracellular space] <-> H+ [cytosol] + Succinate [cytosol] | several | - | ERR2221170.contigs.RAST.CDS.7 | -
SUCpts: sucrose transport via PEP:Pyr PTS | Phosphoenolpyruvate [cytosol] + Sucrose [extracellular space] -> Pyruvate [cytosol] + Sucrose 6-phosphate [cytosol] | several | 2.7.1.69 | unknown gene and ERR2221170.contigs.RAST.CDS.698 and ERR2221170.contigs.RAST.CDS.698 and (ERR2221170.contigs.RAST.CDS.3696 or ERR2221170.contigs.RAST.CDS.1637 or ERR2221170.contigs.RAST.CDS.3828) | -
SULFACabc: sulfoacetate transport via ABC system | ATP [cytosol] + H2O [cytosol] + sulfoacetate [extracellular space] -> ADP [cytosol] + H+ [cytosol] + phosphate [cytosol] + sulfoacetate [cytosol] | several | - | ERR2221170.contigs.RAST.CDS.1393 and unknown gene and ERR2221170.contigs.RAST.CDS.1392 | -
TAURabc: taurine transport via ABC system | ATP [cytosol] + H2O [cytosol] + Taurine [extracellular space] -> ADP [cytosol] + H+ [cytosol] + phosphate [cytosol] + Taurine [cytosol] | several | 3.6.3.36 | ERR2221170.contigs.RAST.CDS.1393 and ERR2221170.contigs.RAST.CDS.1392 and unknown gene | -
TREpts: trehalose transport via PEP:Pyr PTS | Phosphoenolpyruvate [cytosol] + Trehalose [extracellular space] -> Pyruvate [cytosol] + alpha,alpha-Trehalose 6-phosphate [cytosol] | several | 2.7.1.69 | (ERR2221170.contigs.RAST.CDS.3696 or ERR2221170.contigs.RAST.CDS.1637 or ERR2221170.contigs.RAST.CDS.3828) and ERR2221170.contigs.RAST.CDS.3286 and ERR2221170.contigs.RAST.CDS.3286 and unknown gene | -
TRPt2r: L-tryptophan reversible transport via proton symport | H+ [extracellular space] + L-tryptophan [extracellular space] <-> H+ [cytosol] + L-tryptophan [cytosol] | several | - | - | -
TYRt2r: L-tyrosine reversible transport via proton symport | H+ [extracellular space] + L-tyrosine [extracellular space] <-> H+ [cytosol] + L-tyrosine [cytosol] | several | - | - | -
URAt2: uracil transport in via proton symport | H+ [extracellular space] + uracil [extracellular space] -> H+ [cytosol] + uracil [cytosol] | several | - | ERR2221170.contigs.RAST.CDS.3759 | -
UREAt: Urea Transport via Facilitate Diffusion | Urea [extracellular space] <-> Urea [cytosol] | several | - | ERR2221170.contigs.RAST.CDS.2089 | -
VALabc: L-valine transport via ABC system | ATP [cytosol] + H2O [cytosol] + L-valine [extracellular space] -> ADP [cytosol] + H+ [cytosol] + phosphate [cytosol] + L-valine [cytosol] | several | - | ERR2221170.contigs.RAST.CDS.1321 or ERR2221170.contigs.RAST.CDS.1317 or ERR2221170.contigs.RAST.CDS.1319 or ERR2221170.contigs.RAST.CDS.1320 or ERR2221170.contigs.RAST.CDS.1318 | -
VALt2r: L-valine reversible transport via proton symport | H+ [extracellular space] + L-valine [extracellular space] <-> H+ [cytosol] + L-valine [cytosol] | several | - | ERR2221170.contigs.RAST.CDS.2150 or ERR2221170.contigs.RAST.CDS.1626 | -
XANt2: xanthine transport in via proton symport | H+ [extracellular space] + Xanthine [extracellular space] -> H+ [cytosol] + Xanthine [cytosol] | several | - | ERR2221170.contigs.RAST.CDS.2318 or ERR2221170.contigs.RAST.CDS.749 | -
XYLabc: D-xylose transport via ABC system | ATP [cytosol] + H2O [cytosol] + aldehydo-D-xylose [extracellular space] -> ADP [cytosol] + H+ [cytosol] + phosphate [cytosol] + aldehydo-D-xylose [cytosol] | several | - | unknown gene and ERR2221170.contigs.RAST.CDS.3176 and unknown gene | -
XYLt: D-Xylose Reversible Transport | aldehydo-D-xylose [extracellular space] <-> aldehydo-D-xylose [cytosol] | several | - | ERR2221170.contigs.RAST.CDS.2794 or ERR2221170.contigs.RAST.CDS.1439 | -
r1144: Major Facilitator (Mfs) Tcdb:2.A.18.6.3 | L-glutamate [extracellular space] + Sodium [extracellular space] -> L-glutamate [cytosol] + Sodium [cytosol] | several | - | ERR2221170.contigs.RAST.CDS.78 or ERR2221170.contigs.RAST.CDS.451 or ERR2221170.contigs.RAST.CDS.3083 | -
r2137: Major Facilitator(MFS) TCDB:2.A.1.14.6 | Chloride [extracellular space] <-> Chloride [cytosol] | several | - | ERR2221170.contigs.RAST.CDS.386 or ERR2221170.contigs.RAST.CDS.2532 | -
Cuabc: Copper transport via ABC system | ATP [cytosol] + Cu2+ [extracellular space] + H2O [cytosol] -> ADP [cytosol] + Cu2+ [cytosol] + H+ [cytosol] + phosphate [cytosol] | several | 3.6.3.4 | ERR2221170.contigs.RAST.CDS.1720 or ERR2221170.contigs.RAST.CDS.2531 or ERR2221170.contigs.RAST.CDS.3752 | -
Cut1: Copper export via ATPase | ATP [cytosol] + Cu2+ [cytosol] + H2O [cytosol] -> ADP [cytosol] + Cu2+ [extracellular space] + H+ [cytosol] + phosphate [cytosol] | several | 3.6.3, 3.6.3.4 | ERR2221170.contigs.RAST.CDS.1720 or ERR2221170.contigs.RAST.CDS.3752 or ERR2221170.contigs.RAST.CDS.2531 | -
HKt: H+/K+ Gastric/Non-Gastric P-ATPase And ABC ATPase | ATP [cytosol] + H2O [cytosol] + potassium [extracellular space] -> ADP [cytosol] + H+ [extracellular space] + potassium [cytosol] + phosphate [cytosol] | several | 3.6.3.10, 3.6.3.12 | ERR2221170.contigs.RAST.CDS.3936 or ERR2221170.contigs.RAST.CDS.3937 or ERR2221170.contigs.RAST.CDS.3935 | -
Kt1r: potassium transport via uniport reversible (facilitated diffusion) | potassium [extracellular space] <-> potassium [cytosol] | several | - | - | -
Kt3: potassium proton antiporter irreversible | H+ [extracellular space] + potassium [cytosol] -> H+ [cytosol] + potassium [extracellular space] | several | - | (ERR2221170.contigs.RAST.CDS.581 or ERR2221170.contigs.RAST.CDS.2669) or ERR2221170.contigs.RAST.CDS.2890 or (ERR2221170.contigs.RAST.CDS.2889 or ERR2221170.contigs.RAST.CDS.2668) | -
ZN2t4: Zinc transport out via antiport | H+ [extracellular space] + potassium [extracellular space] + Zinc [cytosol] <-> H+ [cytosol] + potassium [cytosol] + Zinc [extracellular space] | several | - | - | -
MG2abc: magnesium transport via ABC system | ATP [cytosol] + H2O [cytosol] + magnesium [extracellular space] -> ADP [cytosol] + H+ [cytosol] + magnesium [cytosol] + phosphate [cytosol] | several | 3.6.3.2 | - | -
MGt5: magnesium transport in/out via permease (no H+) | magnesium [cytosol] <-> magnesium [extracellular space] | several | - | ERR2221170.contigs.RAST.CDS.793 | -
RIBABCte: D-ribose transport out via ABC system | ATP [cytosol] + H2O [cytosol] + D-ribose [cytosol] -> ADP [cytosol] + H+ [cytosol] + phosphate [cytosol] + D-ribose [extracellular space] | several | - | ERR2221170.contigs.RAST.CDS.2159 and (ERR2221170.contigs.RAST.CDS.2074 or ERR2221170.contigs.RAST.CDS.760) and (ERR2221170.contigs.RAST.CDS.722 or ERR2221170.contigs.RAST.CDS.761 or ERR2221170.contigs.RAST.CDS.2383 or ERR2221170.contigs.RAST.CDS.2548 or ERR2221170.contigs.RAST.CDS.2162 or ERR2221170.contigs.RAST.CDS.2276 or ERR2221170.contigs.RAST.CDS.3878 or ERR2221170.contigs.RAST.CDS.1160 or ERR2221170.contigs.RAST.CDS.2076) and (ERR2221170.contigs.RAST.CDS.2077 or ERR2221170.contigs.RAST.CDS.723 or ERR2221170.contigs.RAST.CDS.2392 or ERR2221170.contigs.RAST.CDS.3764 or ERR2221170.contigs.RAST.CDS.2382 or ERR2221170.contigs.RAST.CDS.2390 or ERR2221170.contigs.RAST.CDS.762 or ERR2221170.contigs.RAST.CDS.1161 or ERR2221170.contigs.RAST.CDS.2163 or ERR2221170.contigs.RAST.CDS.2547) | -
RIBabc: D-ribose transport via ABC system | ATP [cytosol] + H2O [cytosol] + D-ribose [extracellular space] -> ADP [cytosol] + H+ [cytosol] + phosphate [cytosol] + D-ribose [cytosol] | several | 3.6.3.17 | (ERR2221170.contigs.RAST.CDS.2382 or ERR2221170.contigs.RAST.CDS.723 or ERR2221170.contigs.RAST.CDS.2077 or ERR2221170.contigs.RAST.CDS.3764 or ERR2221170.contigs.RAST.CDS.2392 or ERR2221170.contigs.RAST.CDS.2163 or ERR2221170.contigs.RAST.CDS.2547 or ERR2221170.contigs.RAST.CDS.2390 or ERR2221170.contigs.RAST.CDS.762 or ERR2221170.contigs.RAST.CDS.1161) and (ERR2221170.contigs.RAST.CDS.2276 or ERR2221170.contigs.RAST.CDS.2162 or ERR2221170.contigs.RAST.CDS.2076 or ERR2221170.contigs.RAST.CDS.3878 or ERR2221170.contigs.RAST.CDS.1160 or ERR2221170.contigs.RAST.CDS.2383 or ERR2221170.contigs.RAST.CDS.761 or ERR2221170.contigs.RAST.CDS.722 or ERR2221170.contigs.RAST.CDS.2548) and (ERR2221170.contigs.RAST.CDS.2074 or ERR2221170.contigs.RAST.CDS.760) and ERR2221170.contigs.RAST.CDS.2159 | -